Phosphatidylcholine Biosynthesis PC(22:6(4Z,7Z,10Z,13Z,16Z,19Z)/20:3(8Z,11Z,14Z)) (SMP0131299, PW132967)

Organism: Mus musculus
Category: Metabolite Pathway / Metabolic
Propagated by homology from PW015856

Description:
Phosphatidylcholines (PC) are a class of phospholipids that incorporate a phosphocholine headgroup into a diacylglycerol backbone. They are the most abundant phospholipid in eukaryotic cell membranes and has both structural and signalling roles. In eukaryotes, there exist two phosphatidylcholine biosynthesis pathways: the Kennedy pathway and the methylation pathway. The Kennedy pathway begins with the direct phosphorylation of free choline into phosphocholine followed by conversion into CDP-choline and subsequently phosphatidylcholine. It is the major synthesis route in animals. The methylation pathway involves the 3 successive methylations of phosphatidylethanolamine to form phosphatidylcholine. The first reaction of the Kennedy pathway involves the cytosol-localized enzyme choline/ethanolamine kinase catalyzing the conversion of choline into phosphocholine. Second, choline-phosphate cytidylyltransferase, localized to the endoplasmic reticulum membrane, catalyzes the conversion of phosphocholine to CDP-choline. Last, choline/ethanolaminephosphotransferase catalyzes phosphatidylcholine biosynthesis from CDP-choline. It requires either magnesium or manganese ions as cofactors. A parallel Kennedy pathway forms phosphatidylethanolamine from ethanolamine - the only difference being a different enzyme, ethanolamine-phosphate cytidylyltransferase, catalyzing the second step. Phosphatidylethanolamine is also synthesized from phosphatidylserine in the mitochondrial membrane by phosphatidylserine decarboxylase. Phosphatidylethanolamine funnels into the methylation pathway in which phosphatidylethanolamine N-methyltransferase (PEMT) then catalyzes three sequential N-methylation steps to convert phosphatidylethanolamine to phosphatidylcholine. PEMT uses S-adenosyl-L-methionine as a methyl donor.

Reactions among these elements:
1. Ethanolamine + Adenosine triphosphate => O-Phosphoethanolamine + Adenosine diphosphate + Hydrogen Ion; catalysed by Choline/ethanolamine kinase (Chka)
2. Cytidine triphosphate + O-Phosphoethanolamine => Pyrophosphate + CDP-ethanolamine; catalysed by Ethanolamine-phosphate cytidylyltransferase (Pcyt2)
3. CDP-ethanolamine + DG(22:6(4Z,7Z,10Z,13Z,16Z,19Z)/20:3(8Z,11Z,14Z)/0:0) => Cytidine monophosphate + PE(22:6(4Z,7Z,10Z,13Z,16Z,19Z)/20:3(8Z,11Z,14Z)); catalysed by Choline/ethanolaminephosphotransferase
4. S-Adenosylmethionine + PE(22:6(4Z,7Z,10Z,13Z,16Z,19Z)/20:3(8Z,11Z,14Z)) => S-Adenosylhomocysteine + PE-NMe(22:6(4Z,7Z,10Z,13Z,16Z,19Z)/20:3(8Z,11Z,14Z)); catalysed by Phosphatidylethanolamine N-methyltransferase
5. PE-NMe(22:6(4Z,7Z,10Z,13Z,16Z,19Z)/20:3(8Z,11Z,14Z)) + S-Adenosylmethionine => PE-NMe2(22:6(4Z,7Z,10Z,13Z,16Z,19Z)/20:3(8Z,11Z,14Z)) + S-Adenosylhomocysteine; catalysed by Phosphatidylethanolamine N-methyltransferase
6. S-Adenosylmethionine + PE-NMe2(22:6(4Z,7Z,10Z,13Z,16Z,19Z)/20:3(8Z,11Z,14Z)) => S-Adenosylhomocysteine + PC(22:6(4Z,7Z,10Z,13Z,16Z,19Z)/20:3(8Z,11Z,14Z)); catalysed by Phosphatidylethanolamine N-methyltransferase
7. Choline + Adenosine triphosphate => Phosphorylcholine + Adenosine diphosphate; catalysed by Choline/ethanolamine kinase (Chka)
8. Phosphorylcholine + Cytidine triphosphate + Hydrogen Ion => CDP-Choline + Pyrophosphate; catalysed by Choline-phosphate cytidylyltransferase (Pcyt1a)
9. CDP-Choline + DG(22:6(4Z,7Z,10Z,13Z,16Z,19Z)/20:3(8Z,11Z,14Z)/0:0) => Cytidine monophosphate + Hydrogen Ion + PC(22:6(4Z,7Z,10Z,13Z,16Z,19Z)/20:3(8Z,11Z,14Z)); catalysed by Choline/ethanolaminephosphotransferase
10. PS(22:6(4Z,7Z,10Z,13Z,16Z,19Z)/20:3(8Z,11Z,14Z)) => PE(22:6(4Z,7Z,10Z,13Z,16Z,19Z)/20:3(8Z,11Z,14Z)) + Carbon dioxide; catalysed by Phosphatidylserine decarboxylase

Proteins:
Ethanolamine-phosphate cytidylyltransferase (Pcyt2, Q922E4); Phosphatidylethanolamine N-methyltransferase (Pemt, Q61907); Phosphatidylethanolamine N-methyltransferase (Pemt, Q8R0I1); Choline-phosphate cytidylyltransferase; Choline/ethanolamine kinase; Choline/EthanolaminePhosphoTransferase

Genes in the diagram:
Chka, Cept1

Metabolites:
Adenosine diphosphate; Adenosine triphosphate; Carbon dioxide; CDP-Choline; CDP-ethanolamine; Choline; Cytidine monophosphate; Cytidine triphosphate; DG(22:6(4Z,7Z,10Z,13Z,16Z,19Z)/20:3(8Z,11Z,14Z)/0:0); Ethanolamine; Hydrogen Ion; O-Phosphoethanolamine; PC(22:6(4Z,7Z,10Z,13Z,16Z,19Z)/20:3(8Z,11Z,14Z)); PE(22:6(4Z,7Z,10Z,13Z,16Z,19Z)/20:3(8Z,11Z,14Z)); PE-NMe(22:6(4Z,7Z,10Z,13Z,16Z,19Z)/20:3(8Z,11Z,14Z)); PE-NMe2(22:6(4Z,7Z,10Z,13Z,16Z,19Z)/20:3(8Z,11Z,14Z)); Phosphorylcholine; PS(22:6(4Z,7Z,10Z,13Z,16Z,19Z)/20:3(8Z,11Z,14Z)); Pyrophosphate; S-Adenosylhomocysteine; S-Adenosylmethionine

References:
PMID 8307580, PMID 7918629, PMID 9148929, PMID 15489334, PMID 21183079, PMID 9714798, PMID 10706593, PMID 19468303